Pentose and glucuronate interconversions in Acinetobacter baumannii (strain ACICU)
Subsystem of Path2Models BMID000000140255, a genome-scale metabolic model of Acinetobacter baumannii (strain ACICU). It holds 4 reactions and 8 genes.
The model assigns no subsystems; reactions are grouped by the KEGG pathway of their KEGG reaction, so a group may be only a fragment of its pathway. Arrows are two-way because the pipeline did not curate directions.

reaction | equation | compartment | EC | gene rule | PMID
D-Ribulose-5-phosphate 3-epimerase | D-xylulose 5-phosphate(2-) <-> D-ribulose 5-phosphate(2-) | intracellular | 5.1.3.1 | ACICU_00649 or MetaCyc_GI27_675_MONOMER | -
UTP:alpha-D-glucose-1-phosphate uridylyltransferase | H(+) + diphosphate(3-) + UDP-D-glucose(2-) <-> H(+) + UTP (3-) + alpha-D-glucose 1-phosphate(2-) | intracellular | 2.7.7.9 | ACICU_00088 or MetaCyc_GI27_93_MONOMER | -
UDP-glucose:NAD+ 6-oxidoreductase | H2O + UDP-D-glucose(2-) + 2 NAD(+) <-> 3 H(+) + 2 NADH(2-) + UDP-alpha-D-glucuronate(3-) | intracellular | 1.1.1.22 | ACICU_00089 or MetaCyc_GI27_94_MONOMER | -
2,5-dioxopentanoate:NADP+ 5-oxidoreductase | H2O + NADP(+) + 2,5-dioxopentanoate <-> 2 H(+) + 2-oxoglutarate + NADPH | intracellular | 1.2.1.-, 1.2.1.26, 1.2.1.3 | ACICU_01364 or ACICU_02298 | -

Genes: ACICU_00649, MetaCyc_GI27_675_MONOMER, ACICU_00088, MetaCyc_GI27_93_MONOMER, ACICU_00089, MetaCyc_GI27_94_MONOMER, ACICU_01364, ACICU_02298